One subsystem of metaCycRxns (SysBioChalmers/RAVEN), a genome-scale metabolic model of an organism or community that the file does not name: 10 reactions.

reaction | equation | compartment | EC | gene rule | PMID
(R)-2-Methyl-3-oxopropanoyl-CoA CoA-carbonylmutase | L-methylmalonyl-CoA ⇌ Succinyl-CoA | several | 5.4.99.2 | - | -
RXN-8807 | Acetate + Succinyl-CoA ⇌ Acetyl-CoA + Succinate | several | 2.8.3.18 | - | -
Propanoyl-CoA: succinate CoA-transferase | Propionyl-CoA + Succinate ⇌ Propionate + Succinyl-CoA | several | - | - | -
Succinate:CoA ligase (ADP-forming) | ATP + CoA + Succinate ⇌ ADP + Phosphate + Succinyl-CoA | several | 6.2.1.5 | - | -
(R)-2-Methyl-3-oxopropanoyl-CoA 2-epimerase | L-methylmalonyl-CoA ⇌ D-methylmalonyl-CoA | several | 5.1.99.1 | - | -
Propanoyl-CoA:carbon-dioxide ligase (ADP-forming) | ATP + H2CO3 + Propionyl-CoA ⇌ ADP + D-methylmalonyl-CoA + H+ + Phosphate | several | 6.4.1.3 | - | -
(S)-Malate hydro-lyase | L-Malate ⇌ Fumarate + H2O | several | 4.2.1.2 | - | -
RXN-14963 | Fumarate + Rhodoquinols → Rhodoquinones + Succinate | several | 1.3.5.4 | - | 8537365, 12417132
(S)-Malate:NADP+ oxidoreductase(oxaloacetate-decarboxylating) | L-Malate + NAD → CO2 + NADH + Pyruvate | several | 1.1.1.38 | - | -
pyruvate:NAD+ 2-oxidoreductase (CoA-acetylating) | CoA + NAD + Pyruvate → Acetyl-CoA + CO2 + NADH | several | - | - | -

Subsystem: anaerobic energy metabolism (invertebrates, mitochondrial)